A KEGG organism pathway
Organism: Pectobacterium atrosepticum SCRI1043 (Prokaryotes > Bacteria > Enterobacteria > Pectobacterium)
Derived from the reference map by orthology, which does not show that the pathway is active here.

Reactions
* 5-Oxopentanoate <=> Glutarate. 5-Oxopentanoate + NAD+ + H2O <=> Glutarate + NADH + H+ (R02401, EC 1.2.1.20). Catalysed by succinate-semialdehyde dehydrogenase / glutarate-semialdehyde dehydrogenase: ECA0280, gabD (ECA2054).
* Crotonoyl-CoA => (S)-3-Hydroxybutanoyl-CoA. (S)-3-Hydroxybutanoyl-CoA <=> Crotonoyl-CoA + H2O (R03026, EC 4.2.1.17). Catalysed by 3-hydroxyacyl-CoA dehydrogenase / enoyl-CoA hydratase / 3-hydroxybutyryl-CoA epimerase: ECA3078; 3-hydroxyacyl-CoA dehydrogenase / enoyl-CoA hydratase / 3-hydroxybutyryl-CoA epimerase / enoyl-CoA isomerase: fadB (ECA0208).
* (S)-3-Hydroxybutanoyl-CoA <=> Acetoacetyl-CoA. (S)-3-Hydroxybutanoyl-CoA + NAD+ <=> Acetoacetyl-CoA + NADH + H+ (R01975, EC 1.1.1.35). Catalysed by 3-hydroxyacyl-CoA dehydrogenase / enoyl-CoA hydratase / 3-hydroxybutyryl-CoA epimerase: ECA3078; 3-hydroxyacyl-CoA dehydrogenase / enoyl-CoA hydratase / 3-hydroxybutyryl-CoA epimerase / enoyl-CoA isomerase: fadB.
* Acetoacetyl-CoA => Acetyl-CoA. 2 Acetyl-CoA <=> CoA + Acetoacetyl-CoA (R00238, EC 2.3.1.9). Catalysed by acetyl-CoA C-acetyltransferase: atoB (ECA1282).
* L-Lysine <=> D-Lysine (R00460, EC 5.1.1.10). Catalysed by amino-acid racemase: ECA1293.
* (R)-2-Hydroxyglutarate <=> 2-Oxoglutarate (R13036, EC 1.1.-.-). Catalysed by (R)-2-hydroxyglutarate dehydrogenase: ECA1856.
* [Dihydrolipoyllysine-residue succinyltransferase] S-glutaryldihydrolipoyllysine => Glutaryl-CoA. Glutaryl-CoA + Enzyme N6-(dihydrolipoyl)lysine <=> CoA + [Dihydrolipoyllysine-residue succinyltransferase] S-glutaryldihydrolipoyllysine (R02571, EC 2.3.1.61). Catalysed by 2-oxoglutarate dehydrogenase E2 component (dihydrolipoamide succinyltransferase): sucB (ECA1362).
* Enzyme N6-(dihydrolipoyl)lysine => Enzyme N6-(lipoyl)lysine. Enzyme N6-(dihydrolipoyl)lysine + NAD+ <=> Enzyme N6-(lipoyl)lysine + NADH + H+ (R07618, EC 1.8.1.4). Catalysed by dihydrolipoyl dehydrogenase: lpdA (ECA3787).
* Cadaverine => 5-Aminopentanal. Cadaverine + 2-Oxoglutarate <=> 5-Aminopentanal + L-Glutamate (R12214, EC 2.6.1.82). Catalysed by putrescine aminotransferase: ECA1543.
* 5-Aminopentanal => 5-Aminopentanoate. 5-Aminopentanal + NAD+ + H2O <=> 5-Aminopentanoate + NADH + H+ (R12215, EC 1.2.1.19). Catalysed by aminobutyraldehyde dehydrogenase: ECA1542.
* Acetoacetate + Butanoyl-CoA => Acetoacetyl-CoA. Butanoyl-CoA + Acetoacetate <=> Butanoic acid + Acetoacetyl-CoA (R01365, EC 2.8.3.9). Catalysed by acetate CoA/acetoacetate CoA-transferase alpha subunit: atoD (ECA1284); acetate CoA/acetoacetate CoA-transferase beta subunit: atoA (ECA1283).
* D-Lysine <=> 6-Amino-2-oxohexanoate. D-Lysine + 2-Oxo acid <=> 6-Amino-2-oxohexanoate + D-Amino acid (R02851, EC 2.6.1.21). Catalysed by D-alanine transaminase: dat (ECA3117).

This pathway is Lysine degradation - Pectobacterium atrosepticum SCRI1043.
KEGG pathway eca00310
Class: Metabolism > Amino acid metabolism
